AGORA2 Campylobacter jejuni jejuni 81 176: Reactions with no subsystem
Organism: Campylobacter jejuni jejuni 81 176
21 reactions and 8 genes.

- ADP [cytosol] + 4 H+ [periplasm] + phosphate [cytosol] => ATP [cytosol] + H2O [cytosol] + 3 H+ [cytosol]. ATP synthase (four protons for one ATP), periplasmatic, no gene assigned.
- 4 H+ [cytosol] + Menaquinol 8 [cytosol] + 0.5 O2 [cytosol] => H2O [cytosol] + 4 H+ [periplasm] + Menaquinone 8 [cytosol]. Cytochrome oxidase, proton pump (Menaquinol), periplasmatic, no gene assigned.
- 0.0030965 10-Formyltetrahydrofolate + 0.0030965 2-Demethylmenaquinone 8 + 0.0030965 5-Methyltetrahydrofolate + 0.0030965 acyl carrier protein + 0.025011 Peptidoglycan polymer (n subunits) + 0.0030965 Adenosylcobalamin + 0.42793 L-alanine + 0.0030965 S-Adenosyl-L-methionine + 0.2467 L-arginine + 0.20083 L-asparagine + 0.20083 L-aspartate + 40.1102 ATP + 0.0030965 calcium(2+) + 0.0030965 Chloride + 0.010648 cardiolipin (tetraoctadecanoyl, n-C18:0) + 0.010648 cardiolipin (14-methyl-hexadecanoyl, anteiso-C17) + 0.010648 cardiolipin (15-methyl-hexadecanoyl, iso-C17) + 0.0030965 CoA + 0.0030965 Co2+ + 0.025011 core oligosaccharide lipid A + 0.084104 CTP + 0.0030965 Cu2+ + 0.076146 L-cysteine + 0.016021 dATP + 0.016021 dCTP + 0.016021 dGTP + DNA replication + 0.02504 dTDP-L-rhamnose + 0.016021 dTTP + 0.0030965 FAD + 0.0030965 Fe2+ + 0.0030965 Fe3+ + 0.21909 L-glutamine + 0.21909 L-glutamate + 0.50987 Glycine + 0.0030965 Reduced glutathione + 0.13541 GTP + 35.5403 H2O + 0.079264 L-histidine + 0.2418 L-isoleucine + 0.0030965 potassium + 0.02504 KDO(2)-lipid IV(A) with laurate + 0.37539 L-leucine + 0.28544 L-lysine + 0.1278 L-methionine + 0.0030965 magnesium + 0.0030965 Mn2+ + 0.0030965 Menaquinone 8 + 0.0030965 NAD+ + 0.0030965 NADP+ + 0.010648 phosphatidylethanolamine (dioctadecanoyl, n-C18:0) + 0.010648 Phosphatidylethanolamine (14-methyl-hexadecanoyl, anteiso-C17) + 0.010648 Phosphatidylethanolamine (15-methyl-hexadecanoyl, iso-C17) + 0.010648 Phosphatidylglycerol (dioctadecanoyl, n-C18:0) + 0.010648 Phosphatidylglycerol (14-methyl-hexadecanoyl, anteiso-C17) + 0.010648 Phosphatidylglycerol (15-methyl-hexadecanoyl, iso-C17) + 0.15452 L-phenylalanine + 0.0030965 Protoheme + 0.18435 L-proline + Protein biosynthesis + 0.0030965 Putrescine + 0.0030965 Pyridoxal 5-phosphate + 0.0030965 Ubiquinone-8 + 0.0030965 Riboflavin + RNA transcription + 0.17946 L-serine + 0.0030965 Siroheme + 0.0030965 sulfate + 0.0030965 Spermidine + 0.0030965 5,6,7,8-Tetrahydrofolate + 0.0030965 Thiamine diphosphate + 0.21107 L-threonine + 0.047202 L-tryptophan + 0.12068 L-tyrosine + 0.025011 Undecaprenyl diphosphate + 0.090832 UTP + 0.35223 L-valine + 0.0030965 Zinc => 0.025011 Peptidoglycan polymer (n-1 subunits) + 40 ADP + 0.0030965 apoprotein + Produced biomass + 0.0030965 Cobinamide + 0.0030965 5,6-Dimethylbenzimidazole + 40 H+ + 39.9969 phosphate + 0.4846 Diphosphate in the cytosol. biomass345, no gene assigned.
- 2 H+ [cytosol] + Menaquinol 8 [cytosol] + 0.5 O2 [cytosol] => H2O [cytosol] + 2 H+ [periplasm] + Menaquinone 8 [cytosol]. cytochrome oxidase bd (menaquinol-8: 2 protons), periplasmatic, no gene assigned.
- 2 H+ [cytosol] + 0.5 O2 [cytosol] + Ubiquinol-8 [cytosol] => H2O [cytosol] + 2 H+ [periplasm] + Ubiquinone-8 [cytosol]. cytochrome oxidase bd (ubiquinol-8: 2 protons), periplasmatic, no gene assigned.
- Dimethyl sulfoxide + Menaquinol 8 => Dimethyl sulfide + H2O + Menaquinone 8 in the cytosol. Dimethyl sulfoxide reductase (Menaquinol 8) (EC 1.8.5.3), encoded by 6666666.58933.peg.1561 and 6666666.58933.peg.1560 and 6666666.58933.peg.1562.
- 2-Demethylmenaquinol 8 + Dimethyl sulfoxide => 2-Demethylmenaquinone 8 + Dimethyl sulfide + H2O in the cytosol. Dimethyl sulfoxide reductase (Demethylmenaquinol 8) (EC 1.8.5.3), encoded by 6666666.58933.peg.1561 and 6666666.58933.peg.1560 and 6666666.58933.peg.1562.
- 2-Demethylmenaquinol 8 [cytosol] + H+ [periplasm] + Trimethylamine N-oxide [periplasm] <=> 2-Demethylmenaquinone 8 [cytosol] + H2O [periplasm] + trimethylamine [periplasm]. Trimethylamine N-oxide reductase demethylmenaquinol 8 (extracellular), periplasmatic, no gene assigned.
- 2-Demethylmenaquinol 8 [cytosol] + Dimethyl sulfoxide [periplasm] => 2-Demethylmenaquinone 8 [cytosol] + Dimethyl sulfide [periplasm] + H2O [periplasm]. Dimethyl sulfoxide reductase (2-demethylmenaquinone), periplasmatic, no gene assigned.
- Dimethyl sulfoxide [periplasm] + Menaquinol 8 [cytosol] => Dimethyl sulfide [periplasm] + H2O [periplasm] + Menaquinone 8 [cytosol]. Dimethyl sulfoxide reductase (Menaquinol), periplasmatic, no gene assigned.
- Hydrogen [cytosol] + 2 H+ [cytosol] + Ubiquinone-8 [cytosol] => 2 H+ [periplasm] + Ubiquinol-8 [cytosol]. hydrogenase (ubiquinone-8: 2 protons), periplasmatic, no gene assigned.
- 4.5 H+ [cytosol] + NADH [cytosol] + Ubiquinone-8 [cytosol] => 3.5 H+ [periplasm] + NAD+ [cytosol] + Ubiquinol-8 [cytosol]. NADH dehydrogenase (ubiquinone-8 & 3.5 protons), periplasmatic, no gene assigned.
- Menaquinol 8 [cytosol] + Nitrate [periplasm] => H2O [periplasm] + Menaquinone 8 [cytosol] + Nitrite [periplasm]. Respiratory nitrate reductase, periplasmic (Menaquinol), periplasmatic, no gene assigned.
- 2 H+ [periplasm] + 3 Menaquinol 8 [cytosol] + Nitrite [periplasm] => 2 H2O [periplasm] + 3 Menaquinone 8 [cytosol] + Ammonium [periplasm]. Ammonia-forming cytochrome c nitrite reductase, periplasmic (Menaquinol), periplasmatic, no gene assigned.
- 2 H+ [periplasm] + Nitrite [periplasm] + 3 Ubiquinol-8 [cytosol] => 2 H2O [periplasm] + Ammonium [periplasm] + 3 Ubiquinone-8 [cytosol]. Ammonia-forming cytochrome c nitrite reductase, periplasmic (Ubiquinol), periplasmatic, no gene assigned.
- Nitrate [periplasm] + Ubiquinol-8 [cytosol] => H2O [periplasm] + Nitrite [periplasm] + Ubiquinone-8 [cytosol]. Respiratory nitrate reductase, periplasmic (Ubiquinol), periplasmatic, no gene assigned.
- H+ + Menaquinol 8 + Trimethylamine N-oxide => H2O + Menaquinone 8 + trimethylamine in the cytosol. Trimethylamine N-oxide reductase (menaquinol 8) (EC 1.6.6.9), encoded by 6666666.58933.peg.1561 and 6666666.58933.peg.1560 and 6666666.58933.peg.1562.
- H+ [periplasm] + Menaquinol 8 [cytosol] + Trimethylamine N-oxide [periplasm] => H2O [periplasm] + Menaquinone 8 [cytosol] + trimethylamine [periplasm]. Trimethylamine N-oxide reductase menaquinol 8 (extracellular) irreversible, periplasmatic, no gene assigned.
- 2-Demethylmenaquinol 8 + H+ + Trimethylamine N-oxide => 2-Demethylmenaquinone 8 + H2O + trimethylamine in the cytosol. Trimethylamine N-oxide reductase (demethylmenaquinol 8) (EC 1.6.6.9), encoded by 6666666.58933.peg.1561 and 6666666.58933.peg.1560 and 6666666.58933.peg.1562.
- 2 Ferrocytochrome C + 2 H+ + 0.5 O2 => 2 Ferricytochrome c + H2O in the cytosol. cytochrome-c oxidase (2 protons) (EC 1.9.3.1), encoded by 6666666.58933.peg.1469 or 6666666.58933.peg.1471 or 6666666.58933.peg.1470 or 6666666.58933.peg.1472.
- 6 Ferricytochrome c + 2 H2O + Ammonium <=> 6 Ferrocytochrome C + 8 H+ + Nitrite in the cytosol. Cytochrome c nitrite reductase (EC 1.7.2.2), encoded by 6666666.58933.peg.1350.

Genes: 6666666.58933.peg.1469, 6666666.58933.peg.1471, 6666666.58933.peg.1470, 6666666.58933.peg.1472, 6666666.58933.peg.1561, 6666666.58933.peg.1560, 6666666.58933.peg.1562, 6666666.58933.peg.1350